One subsystem of Path2Models BMID000000141046, a genome-scale metabolic model of Bordetella petrii (strain ATCC BAA-461 / DSM 12804 / CCUG 43448): 8 reactions and 18 genes.
The model assigns no subsystems; reactions are grouped by the KEGG pathway of their KEGG reaction, so a group may be only a fragment of its pathway. Arrows are two-way because the pipeline did not curate directions.

- D-xylulose 5-phosphate(2-) ⇌ D-ribulose 5-phosphate(2-) in the intracellular. D-Ribulose-5-phosphate 3-epimerase (EC 5.1.3.1), encoded by Bpet0322 or MetaCyc_GJBO_324_MONOMER. KEGG R01529.
- H(+) + D-xylulose 5-phosphate(2-) + ADP ⇌ ATP + D-Xylulose in the intracellular. ATP:D-xylulose 5-phosphotransferase (EC 2.7.1.17), encoded by Bpet4361. KEGG R01639.
- H(+) + diphosphate(3-) + UDP-D-glucose(2-) ⇌ H(+) + UTP (3-) + alpha-D-glucose 1-phosphate(2-) in the intracellular. UTP:alpha-D-glucose-1-phosphate uridylyltransferase (EC 2.7.7.9), encoded by Bpet0916 or Bpet2260 or MetaCyc_GJBO_927_MONOMER or MetaCyc_GJBO_2288_MONOMER. KEGG R00289.
- H2O + 2-dehydro-3-deoxy-D-gluconate ⇌ D-altronate in the intracellular. D-altronate hydro-lyase (2-dehydro-3-deoxy-D-gluconate-forming) (EC 4.2.1.7), encoded by Bpet3942 or MetaCyc_GJBO_417_MONOMER. KEGG R01540.
- H2O + NADP(+) + 2,5-dioxopentanoate ⇌ 2 H(+) + 2-oxoglutarate + NADPH in the intracellular. 2,5-dioxopentanoate:NADP+ 5-oxidoreductase (EC 1.2.1.-, 1.2.1.26, 1.2.1.3), encoded by Bpet0032 or Bpet3496 or Bpet4685 or Bpet4702 or MetaCyc_GJBO_5013_MONOMER. KEGG R00264.
- H2O + UDP-D-glucose(2-) + 2 NAD(+) ⇌ 3 H(+) + 2 NADH(2-) + UDP-alpha-D-glucuronate(3-) in the intracellular. UDP-glucose:NAD+ 6-oxidoreductase (EC 1.1.1.22), encoded by Bpet0183 or MetaCyc_GJBO_184_MONOMER. KEGG R00286.
- H(+) + NADH(2-) + D-fructuronate ⇌ D-mannonate + NAD(+) in the intracellular. D-Mannonate:NAD+ 5-oxidoreductase (EC 1.1.1.57), encoded by Bpet3940. KEGG R02454.
- 4-(4-deoxy-alpha-D-gluc-4-enuronosyl)-D-galacturonate + Pectate ⇌ Pectate in the intracellular. (1->4)-alpha-D-galacturonan reducing-end-disaccharide-lyase (EC 4.2.2.2, 4.2.2.9), encoded by Bpet0241. KEGG R02361.

Subsystem: Pentose and glucuronate interconversions